# Terpenoid backbone biosynthesis - Pseudoalteromonas sp. SM9913
KEGG pathway psm00900
Organism: Pseudoalteromonas sp. SM9913 (Prokaryotes > Bacteria > other Gammaproteobacteria > Pseudoalteromonas)
The steps and any description are KEGG's general ones. This genome's genes are matched to them by orthology.
Class: Metabolism > Metabolism of terpenoids and polyketides

C5 isoprenoid biosynthesis, non-mevalonate pathway (module M00096, partly present):
1) D-Glyceraldehyde 3-phosphate + Pyruvate <=> 1-Deoxy-D-xylulose 5-phosphate. Pyruvate + D-Glyceraldehyde 3-phosphate <=> 1-Deoxy-D-xylulose 5-phosphate + CO2 (R05636, EC 2.2.1.7). Catalysed by 1-deoxy-D-xylulose-5-phosphate synthase: dxs (PSM_A0711).
2) 1-Deoxy-D-xylulose 5-phosphate => 2-C-Methyl-D-erythritol 4-phosphate. 2-C-Methyl-D-erythritol 4-phosphate + NADP+ <=> 1-Deoxy-D-xylulose 5-phosphate + NADPH + H+ (R05688, EC 1.1.1.267). Catalysed by 1-deoxy-D-xylulose-5-phosphate reductoisomerase: dxr (PSM_A2093).
3) 2-C-Methyl-D-erythritol 4-phosphate => 4-(Cytidine 5'-diphospho)-2-C-methyl-D-erythritol. 2-C-Methyl-D-erythritol 4-phosphate + CTP <=> 4-(Cytidine 5'-diphospho)-2-C-methyl-D-erythritol + Diphosphate (R05633, EC 2.7.7.60). Catalysed by 2-C-methyl-D-erythritol 4-phosphate cytidylyltransferase: ispD (PSM_A2377).
4) 4-(Cytidine 5'-diphospho)-2-C-methyl-D-erythritol => 2-Phospho-4-(cytidine 5'-diphospho)-2-C-methyl-D-erythritol. 4-(Cytidine 5'-diphospho)-2-C-methyl-D-erythritol + ATP <=> 2-Phospho-4-(cytidine 5'-diphospho)-2-C-methyl-D-erythritol + ADP (R05634, EC 2.7.1.148). Catalysed by 4-diphosphocytidyl-2-C-methyl-D-erythritol kinase: ispE (PSM_A1973).
5) 2-Phospho-4-(cytidine 5'-diphospho)-2-C-methyl-D-erythritol => 2-C-Methyl-D-erythritol 2,4-cyclodiphosphate. 2-Phospho-4-(cytidine 5'-diphospho)-2-C-methyl-D-erythritol <=> 2-C-Methyl-D-erythritol 2,4-cyclodiphosphate + CMP (R05637, EC 4.6.1.12). Catalysed by 2-C-methyl-D-erythritol 2,4-cyclodiphosphate synthase: ispF (PSM_A2376).
6) 2-C-Methyl-D-erythritol 2,4-cyclodiphosphate => 1-Hydroxy-2-methyl-2-butenyl 4-diphosphate. 2-C-Methyl-D-erythritol 2,4-cyclodiphosphate + 2 Reduced ferredoxin <=> 1-Hydroxy-2-methyl-2-butenyl 4-diphosphate + H2O + 2 Oxidized ferredoxin (R08689, EC 1.17.7.1). Catalysed by (E)-4-hydroxy-3-methylbut-2-enyl-diphosphate synthase: ispG (PSM_B0173). Alternatively: 1-Hydroxy-2-methyl-2-butenyl 4-diphosphate + H2O + Oxidized flavodoxin <=> 2-C-Methyl-D-erythritol 2,4-cyclodiphosphate + Reduced flavodoxin (R10859, EC 1.17.7.3). Catalysed by (E)-4-hydroxy-3-methylbut-2-enyl-diphosphate synthase: ispG.
7) 1-Hydroxy-2-methyl-2-butenyl 4-diphosphate => Isopentenyl diphosphate. 1-Hydroxy-2-methyl-2-butenyl 4-diphosphate + 2 Reduced ferredoxin + 2 H+ <=> Isopentenyl diphosphate + 2 Oxidized ferredoxin + H2O (R05884, EC 1.17.7.4). Catalysed by 4-hydroxy-3-methylbut-2-en-1-yl diphosphate reductase: ispH (PSM_A0994).
8) Isopentenyl diphosphate <=> Dimethylallyl diphosphate. Reaction R01123. No gene is listed for this step.

C10-C20 isoprenoid biosynthesis, bacteria (module M00364, partly present):
1) Dimethylallyl diphosphate + Isopentenyl diphosphate => Geranyl diphosphate. Dimethylallyl diphosphate + Isopentenyl diphosphate <=> Diphosphate + Geranyl diphosphate (R01658, EC 2.5.1.1). Catalysed by farnesyl diphosphate synthase: ispA (PSM_A0712).
2) Geranyl diphosphate + Isopentenyl diphosphate => trans,trans-Farnesyl diphosphate. Geranyl diphosphate + Isopentenyl diphosphate <=> Diphosphate + trans,trans-Farnesyl diphosphate (R02003, EC 2.5.1.10). Catalysed by farnesyl diphosphate synthase: ispA.
3) trans,trans-Farnesyl diphosphate + Isopentenyl diphosphate => Geranylgeranyl diphosphate. Reaction R02061. No gene is listed for this step.

Further reactions:
- Acetyl-CoA <=> Acetoacetyl-CoA. 2 Acetyl-CoA <=> CoA + Acetoacetyl-CoA (R00238, EC 2.3.1.9). Catalysed by acetyl-CoA C-acetyltransferase: PSM_A1499, PSM_A1564.
- trans-Anhydromevalonate 5-phosphate => Isopentenyl phosphate. trans-Anhydromevalonate 5-phosphate <=> Isopentenyl phosphate + CO2 (R12895, EC 4.1.1.126). Catalysed by flavin prenyltransferase: PSM_A0788.
- 1-Hydroxy-2-methyl-2-butenyl 4-diphosphate => Dimethylallyl diphosphate. Dimethylallyl diphosphate + 2 Oxidized ferredoxin + H2O <=> 1-Hydroxy-2-methyl-2-butenyl 4-diphosphate + 2 Reduced ferredoxin + 2 H+ (R08210, EC 1.17.7.4). Catalysed by 4-hydroxy-3-methylbut-2-en-1-yl diphosphate reductase: ispH.
- trans,trans-Farnesyl diphosphate => di-trans,poly-cis-Undecaprenyl diphosphate. trans,trans-Farnesyl diphosphate + 8 Isopentenyl diphosphate <=> di-trans,poly-cis-Undecaprenyl diphosphate + 8 Diphosphate (R06447, EC 2.5.1.31). Catalysed by undecaprenyl diphosphate synthase: ispU (PSM_A2095).
- trans,trans-Farnesyl diphosphate => all-trans-Octaprenyl diphosphate. trans,trans-Farnesyl diphosphate + 5 Isopentenyl diphosphate <=> all-trans-Octaprenyl diphosphate + 5 Diphosphate (R09248, EC 2.5.1.90). Catalysed by octaprenyl-diphosphate synthase: ispB (PSM_A2694).
